One subsystem of Gemmata_massiliana (AuReMe/HoloInteract), a genome-scale metabolic model of Gemmata massiliana: 3 reactions and 3 genes.

1. galactokinase
   α-D-galactopyranose + ATP ⇌ H+ + α-D-galactose 1-phosphate + ADP  (cytosol)
   Genes: SOIL9_RS10040

2. UTP--glucose-1-phosphate uridylyltransferase
   UTP + α-D-glucopyranose 1-phosphate + H+ ⇌ UDP-α-D-glucose + diphosphate  (cytosol)
   Genes: SOIL9_RS22755

3. UDP-glucose 4-epimerase GalE
   UDP-α-D-glucose ⇌ UDP-α-D-galactose  (cytosol)
   Genes: SOIL9_RS35405

Subsystem: stachyose degradation